L-tryptophan degradation VI (via tryptamine) in an organism or community that the file does not name
Subsystem of L_lactis_310 (DriesClose/Validation-PaRMMoSaHN), a genome-scale metabolic model of an organism or community that the file does not name. It holds 18 reactions and 1 gene.

1. Tryptamine:oxygen oxidoreductase(deaminating)(flavin-containing), EC 1.4.3.4, 1.4.3.9
   H2O + O2 + Tryptamine => NH3 + H2O2 + Indoleacetaldehyde  (cytosol)
   Genes: MAHDIM_01715
   KEGG R02173; MetaNetX MNXR104952

2. Tyramine:oxygen oxidoreductase(deaminating)(flavin-containing), EC 1.4.3.4, 1.4.3.9
   H2O + O2 + Tyramine => NH3 + H2O2 + 4-Hydroxyphenylacetaldehyde  (cytosol)
   Genes: MAHDIM_01715
   KEGG R02382; MetaNetX MNXR104996

3. Aminoacetone:oxygen oxidoreductase(deaminating)(flavin-containing), EC 1.4.3.4, 1.4.3.9
   H2O + O2 + Aminoacetone => NH3 + H2O2 + 2-Oxopropanal  (cytosol)
   Genes: MAHDIM_01715
   KEGG R02529; MetaNetX MNXR95149

4. 4-[(1R)-2-Amino-1-hydroxyethyl]-1,2-benzenediol:oxygen oxidoreductase(deaminating)(flavin-containing), EC 1.4.3.4, 1.4.3.9
   H2O + O2 + Arterenol => NH3 + H2O2 + 3,4-Dihydroxymandelaldehyde  (cytosol)
   Genes: MAHDIM_01715
   KEGG R02532; MetaNetX MNXR94988

5. Phenethylamine:oxygen oxidoreductase (deaminating), EC 1.4.3.4, 1.4.3.9
   H2O + O2 + Phenethylamine => NH3 + H2O2 + alpha-Tolualdehyde  (cytosol)
   Genes: MAHDIM_01715
   KEGG R02613; MetaNetX MNXR102461

6. 5-Hydroxytryptamine:oxygen oxidoreductase(deaminating)(flavin-containing), EC 1.4.3.4, 1.4.3.9
   H2O + O2 + Serotonin => NH3 + H2O2 + 5-Hydroxyindoleacetaldehyde  (cytosol)
   Genes: MAHDIM_01715
   KEGG R02908; MetaNetX MNXR95082

7. 4-[(1R)-1-Hydroxy-2-(methylamino)ethyl]-1,2-benzenediol:oxygen oxidoreductase(deaminating)(flavin-containing), EC 1.4.3.4, 1.4.3.9
   H2O + O2 + L-Adrenaline => H2O2 + Methanamine + 3,4-Dihydroxymandelaldehyde  (cytosol)
   Genes: MAHDIM_01715
   KEGG R02919; MetaNetX MNXR107825

8. N-Acetylputrescine:oxygen oxidoreductase(deaminating)(flavin-containing), EC 1.4.3.4, 1.4.3.9
   H2O + O2 + N-Acetylputrescine => NH3 + H2O2 + N4-Acetylaminobutanal  (cytosol)
   Genes: MAHDIM_01715
   KEGG R04025; MetaNetX MNXR95900

9. 4-(2-Aminoethyl)-1,2-benzenediol:oxygen oxidoreductase(deaminating)(flavin-containing), EC 1.4.3.4, 1.4.3.9
   H2O + O2 + Dopamine => NH3 + H2O2 + Protocatechuatealdehyde  (cytosol)
   Genes: MAHDIM_01715
   KEGG R04300; MetaNetX MNXR94989

10. N-Methylhistamine:oxygen oxidoreductase (deaminating) (copper-containing), EC 1.4.3.4, 1.4.3.9
   H2O + O2 + 3-Methylhistamine => NH3 + H2O2 + Methylimidazoleacetaldehyde  (cytosol)
   Genes: MAHDIM_01715
   KEGG R04674; MetaNetX MNXR109037

11. 3-Methoxytyramine:oxygen oxidoreductase (deaminating) (copper-containing), EC 1.4.3.4, 1.4.3.9
   H2O + O2 + 3-Methoxytyramine => NH3 + H2O2 + 3-Methoxy-4-hydroxyphenylacetaldehyde  (cytosol)
   Genes: MAHDIM_01715
   KEGG R04890; MetaNetX MNXR94931

12. L-Normetanephrine:oxygen oxidoreductase (deaminating) (copper-containing), EC 1.4.3.4, 1.4.3.9
   H2O + O2 + L-Normetanephrine => NH3 + H2O2 + 3-Methoxy-4-hydroxyphenylglycolaldehyde  (cytosol)
   Genes: MAHDIM_01715
   KEGG R04893; MetaNetX MNXR109198

13. L-Metanephrine:oxygen oxidoreductase (deaminating) (flavin-containing), EC 1.4.3.4, 1.4.3.9
   H2O + O2 + L-Metanephrine => H2O2 + Methanamine + 3-Methoxy-4-hydroxyphenylglycolaldehyde  (cytosol)
   Genes: MAHDIM_01715
   KEGG R04894; MetaNetX MNXR109199

14. 3-Hydroxykynurenamine:oxygen oxidoreductase(deaminating)(flavin-containing), EC 1.4.3.4, 1.4.3.9
   O2 + 3-Hydroxykynurenamine => NH3 + H2O2 + Quinoline-4,8-diol  (cytosol)
   Genes: MAHDIM_01715
   KEGG R04907; MetaNetX MNXR94907

15. 5-Hydroxykynurenamine:oxygen oxidoreductase(deaminating)(flavin-containing), EC 1.4.3.4, 1.4.3.9
   O2 + 5-Hydroxykynurenamine => NH3 + H2O2 + Quinoline-4,6-diol  (cytosol)
   Genes: MAHDIM_01715

16. didemethylcitalopram:oxygen oxidoreductase(deaminating)(flavin-containing), EC 1.4.3.4, 1.4.3.9
   H2O + O2 + Didemethylcitalopram => NH3 + H2O2 + Citalopram aldehyde  (cytosol)
   Genes: MAHDIM_01715
   KEGG R08348; MetaNetX MNXR97217

17. Citalopram:oxygen oxidoreductase(deaminating)(flavin-containing), EC 1.4.3.4, 1.4.3.9
   H2O + O2 + Citalopram => H2O2 + Citalopram aldehyde + (CH3)2NH  (cytosol)
   Genes: MAHDIM_01715
   KEGG R08346; MetaNetX MNXR111897

18. Demethylcitalopram:oxygen oxidoreductase(deaminating)(flavin-containing), EC 1.4.3.4, 1.4.3.9
   H2O + O2 + Demethylcitalopram => H2O2 + Methanamine + Citalopram aldehyde  (cytosol)
   Genes: MAHDIM_01715
   KEGG R08347; MetaNetX MNXR111898